Pathway: Biosynthesis of amino acids - Cyprinodon variegatus (sheepshead minnow)
KEGG pathway cvg01230
Organism: Cyprinodon variegatus (sheepshead minnow) (Eukaryotes > Animals > Fishes > other Teleostei)
Genes are placed on KEGG's reference pathway by orthology. The organism may not use every step.
Class: Pathway map

This map presents a modular architecture of the biosynthesis pathways of twenty amino acids, which may be viewed as consisting of the core part and its extensions. The core part is the KEGG module for conversion of three-carbon compounds from glyceraldehyde-3P to pyruvate, together with the pathways around serine and glycine. This KEGG module is the most conserved one in the KEGG MODULE database and is found in almost all the completely sequenced genomes. The extensions are the pathways containing the reaction modules RM001, RM033, RM032, and RM002 for biosynthesis of branched-chain amino acids (left) and basic amino acids (bottom), and the pathways for biosynthesis of histidine and aromatic amino acids (top right). It is interesting to note that the so-called essential amino acids that cannot be synthesized in human and other organisms generally appear in these extensions. Furthermore, the bottom extension of basic amino acids appears to be most divergent containing multiple pathways for lysine biosynthesis and multiple gene sets for arginine biosynthesis.

[Glycolysis, core module involving three-carbon compounds (module M00002, complete in this genome)]
1) Glycerone phosphate <=> D-Glyceraldehyde 3-phosphate. D-Glyceraldehyde 3-phosphate <=> Glycerone phosphate (R01015, EC 5.3.1.1). Catalysed by triosephosphate isomerase (TIM): tpi1b (107082158), 107086115.
2) D-Glyceraldehyde 3-phosphate <=> 3-Phospho-D-glyceroyl phosphate. D-Glyceraldehyde 3-phosphate + Orthophosphate + NAD+ <=> 3-Phospho-D-glyceroyl phosphate + NADH + H+ (R01061, EC 1.2.1.12). Catalysed by glyceraldehyde 3-phosphate dehydrogenase (phosphorylating): gapdh (107082253), 107086110.
3) 3-Phospho-D-glyceroyl phosphate <=> 3-Phospho-D-glycerate. ATP + 3-Phospho-D-glycerate <=> ADP + 3-Phospho-D-glyceroyl phosphate (R01512, EC 2.7.2.3). Catalysed by phosphoglycerate kinase: pgk1 (107098388).
4) 3-Phospho-D-glycerate <=> 2-Phospho-D-glycerate. 2-Phospho-D-glycerate <=> 3-Phospho-D-glycerate (R01518, EC 5.4.2.11). Catalysed by 2,3-bisphosphoglycerate-dependent phosphoglycerate mutase: pgam1b (107082437), pgam2 (107090948), 107100573.
5) 2-Phospho-D-glycerate <=> Phosphoenolpyruvate. 2-Phospho-D-glycerate <=> Phosphoenolpyruvate + H2O (R00658, EC 4.2.1.11). Catalysed by enolase 1/2/3: eno2 (107082246), eno2 (107086089), eno1a (107088878), eno1b (107100101), eno3 (107102308).
6) Phosphoenolpyruvate => Pyruvate. ATP + Pyruvate <=> ADP + Phosphoenolpyruvate (R00200, EC 2.7.1.40). Catalysed by pyruvate kinase: pklr (107088795), pkma (107095447), pkmb (107096720).

[Urea cycle (module M00029, complete in this genome)]
1) Ammonia => Carbamoyl phosphate. 2 ATP + Ammonia + CO2 + H2O <=> 2 ADP + Orthophosphate + Carbamoyl phosphate (R00149, EC 6.3.4.16). Catalysed by carbamoyl-phosphate synthase (ammonia): cps1 (107088030).
2) Carbamoyl phosphate + L-Ornithine => L-Citrulline. Carbamoyl phosphate + L-Ornithine <=> Orthophosphate + L-Citrulline (R01398, EC 2.1.3.3). Catalysed by ornithine carbamoyltransferase: otc (107091437).
3) L-Citrulline + L-Aspartate => N-(L-Arginino)succinate. ATP + L-Citrulline + L-Aspartate <=> AMP + Diphosphate + N-(L-Arginino)succinate (R01954, EC 6.3.4.5). Catalysed by argininosuccinate synthase: ass1 (107095692).
4) N-(L-Arginino)succinate => L-Arginine + Fumarate. N-(L-Arginino)succinate <=> Fumarate + L-Arginine (R01086, EC 4.3.2.1). Catalysed by argininosuccinate lyase: asl (107084163).
5) L-Arginine => L-Ornithine + Urea. L-Arginine + H2O <=> L-Ornithine + Urea (R00551, EC 3.5.3.1). Catalysed by arginase: arg1 (107082923), arg2 (107094461).

[Pentose phosphate pathway, non-oxidative phase, fructose-6P => ribose-5P (module M00007, complete in this genome)]
1) D-Fructose 6-phosphate + D-Glyceraldehyde 3-phosphate <=> D-Erythrose 4-phosphate + D-Xylulose 5-phosphate (R01067, EC 2.2.1.1). Catalysed by transketolase: tkt (107086654), tktb (107087052), 107094766.
2) D-Erythrose 4-phosphate + D-Fructose 6-phosphate <=> Sedoheptulose 7-phosphate + D-Glyceraldehyde 3-phosphate. Sedoheptulose 7-phosphate + D-Glyceraldehyde 3-phosphate <=> D-Erythrose 4-phosphate + D-Fructose 6-phosphate (R08575, EC 2.2.1.2). Catalysed by transaldolase: taldo1 (107095629).
3) Sedoheptulose 7-phosphate + D-Glyceraldehyde 3-phosphate <=> D-Ribose 5-phosphate + D-Xylulose 5-phosphate (R01641, EC 2.2.1.1). Catalysed by transketolase: tkt, tktb, 107094766.
4) D-Xylulose 5-phosphate <=> D-Ribulose 5-phosphate. D-Ribulose 5-phosphate <=> D-Xylulose 5-phosphate (R01529, EC 5.1.3.1). Catalysed by ribulose-phosphate 3-epimerase: rpe (107101528).
5) D-Ribulose 5-phosphate <=> D-Ribose 5-phosphate. D-Ribose 5-phosphate <=> D-Ribulose 5-phosphate (R01056, EC 5.3.1.6). Catalysed by ribose 5-phosphate isomerase A: rpia (107102123).

[Citrate cycle, first carbon oxidation, oxaloacetate => 2-oxoglutarate (module M00010, complete in this genome)]
1) Oxaloacetate + Acetyl-CoA => Citrate. Citrate + CoA <=> Acetyl-CoA + H2O + Oxaloacetate (R00351, EC 2.3.3.1). Catalysed by citrate synthase: cs (107088749).
2) Citrate => Isocitrate. Citrate <=> cis-Aconitate + H2O (R01325, EC 4.2.1.3). Catalysed by aconitate hydratase: 107091043, 107093103, aco1 (107099778). Then: Isocitrate <=> cis-Aconitate + H2O (R01900, EC 4.2.1.3). Catalysed by aconitate hydratase: 107091043, 107093103, aco1. Alternatively: Citrate <=> Isocitrate (R01324, EC 4.2.1.3). Catalysed by aconitate hydratase: 107091043, 107093103, aco1.
3) Isocitrate => 2-Oxoglutarate. Isocitrate + NADP+ <=> Oxalosuccinate + NADPH + H+ (R01899, EC 1.1.1.42). Catalysed by isocitrate dehydrogenase: 107087967, idh2 (107100590), idh1 (107104998). Then: Oxalosuccinate <=> 2-Oxoglutarate + CO2 (R00268, EC 1.1.1.42). Catalysed by isocitrate dehydrogenase: 107087967, idh2, idh1. Alternatively: Isocitrate + NADP+ <=> 2-Oxoglutarate + CO2 + NADPH + H+ (R00267, EC 1.1.1.42). Catalysed by isocitrate dehydrogenase: 107087967, idh2, idh1. Alternatively: Isocitrate + NAD+ <=> 2-Oxoglutarate + CO2 + NADH + H+ (R00709, EC 1.1.1.41). Catalysed by isocitrate dehydrogenase (NAD+): idh3g (107086745), idh3a (107096254), idh3b (107102607).

[Serine biosynthesis, glycerate-3P => serine (module M00020, complete in this genome)]
1) 3-Phospho-D-glycerate <=> 3-Phosphonooxypyruvate. 3-Phospho-D-glycerate + NAD+ <=> 3-Phosphonooxypyruvate + NADH + H+ (R01513, EC 1.1.1.95). Catalysed by D-3-phosphoglycerate dehydrogenase / 2-oxoglutarate reductase: phgdh (107093541).
2) 3-Phosphonooxypyruvate <=> O-Phospho-L-serine. O-Phospho-L-serine + 2-Oxoglutarate <=> 3-Phosphonooxypyruvate + L-Glutamate (R04173, EC 2.6.1.52). Catalysed by phosphoserine aminotransferase: psat1 (107085296).
3) O-Phospho-L-serine => L-Serine. O-Phospho-L-serine + H2O <=> L-Serine + Orthophosphate (R00582, EC 3.1.3.3). Catalysed by phosphoserine phosphatase: psph (107088323).

[Proline biosynthesis, glutamate => proline (module M00015, complete in this genome)]
1) L-Glutamate => L-Glutamyl 5-phosphate. ATP + L-Glutamate <=> ADP + L-Glutamyl 5-phosphate (R00239, EC 2.7.2.11). Catalysed by delta-1-pyrroline-5-carboxylate synthetase: 107081732, aldh18a1 (107089987).
2) L-Glutamyl 5-phosphate => L-Glutamate 5-semialdehyde. L-Glutamate 5-semialdehyde + Orthophosphate + NADP+ <=> L-Glutamyl 5-phosphate + NADPH + H+ (R03313, EC 1.2.1.41). Catalysed by delta-1-pyrroline-5-carboxylate synthetase: 107081732, aldh18a1.
3) L-Glutamate 5-semialdehyde => (S)-1-Pyrroline-5-carboxylate. L-Glutamate 5-semialdehyde <=> (S)-1-Pyrroline-5-carboxylate + H2O (R03314). Non-enzymatic.
4) (S)-1-Pyrroline-5-carboxylate => L-Proline. L-Proline + NADP+ <=> (S)-1-Pyrroline-5-carboxylate + NADPH + H+ (R01251, EC 1.5.1.2). Catalysed by pyrroline-5-carboxylate reductase: pycr1a (107083177), pycr1b (107090783), 107095657, 107095659.

[Cysteine biosynthesis, homocysteine + serine => cysteine (module M00338, complete in this genome)]
1) L-Serine + L-Homocysteine => L-Cystathionine. L-Serine + L-Homocysteine <=> L-Cystathionine + H2O (R01290, EC 4.2.1.22). Catalysed by cystathionine beta-synthase: 107098785, 107104210, 107104501.
2) L-Cystathionine => L-Cysteine. L-Cystathionine + H2O <=> L-Cysteine + Ammonia + 2-Oxobutanoate (R01001, EC 4.4.1.1). Catalysed by cystathionine gamma-lyase: cth (107087556).

[Further reactions]
* 3-Methyl-2-oxobutanoic acid <=> L-Valine. L-Valine + 2-Oxoglutarate <=> 3-Methyl-2-oxobutanoic acid + L-Glutamate (R01214, EC 2.6.1.42). Catalysed by branched-chain amino acid aminotransferase: bcat2 (107097097), bcat1 (107099278).
* (S)-3-Methyl-2-oxopentanoic acid <=> L-Isoleucine. L-Isoleucine + 2-Oxoglutarate <=> (S)-3-Methyl-2-oxopentanoic acid + L-Glutamate (R02199, EC 2.6.1.42). Catalysed by branched-chain amino acid aminotransferase: bcat2, bcat1.
* L-Homocysteine => L-Methionine. 5-Methyltetrahydrofolate + L-Homocysteine <=> Tetrahydrofolate + L-Methionine (R00946, EC 2.1.1.13). Catalysed by 5-methyltetrahydrofolate--homocysteine methyltransferase: mtr (107087627).
* L-Glutamate => N-Acetyl-L-glutamate. Acetyl-CoA + L-Glutamate <=> CoA + N-Acetyl-L-glutamate (R00259, EC 2.3.1.1). Catalysed by N-acetylglutamate synthase: nags (107103847).
* L-Threonine => 2-Oxobutanoate. L-Threonine <=> 2-Oxobutanoate + Ammonia (R00996, EC 4.3.1.19). Catalysed by L-serine/L-threonine ammonia-lyase: sds (107086831), sdsl (107101557).
* L-Methionine => S-Adenosyl-L-methionine. Orthophosphate + Diphosphate + S-Adenosyl-L-methionine <=> ATP + L-Methionine + H2O (R00177, EC 2.5.1.6). Catalysed by S-adenosylmethionine synthetase: mat2ab (107087284), mat2b (107090334), mat1a (107090824), mat2aa (107092703), mat2al (107102175).
* N-Acetylornithine => L-Ornithine. N-Acetylornithine + H2O <=> Acetate + L-Ornithine (R00669, EC 3.5.1.14). Catalysed by aminoacylase: acy1 (107102904).
* D-Fructose 6-phosphate <=> D-Fructose 1,6-bisphosphate. ATP + D-Fructose 6-phosphate <=> ADP + D-Fructose 1,6-bisphosphate (R00756, EC 2.7.1.11). Catalysed by 6-phosphofructokinase 1: pfkmb (107082089), pfkpa (107083965), 107088352, pfkla (107091900), pfkma (107095168).
* D-Fructose 1,6-bisphosphate <=> D-Glyceraldehyde 3-phosphate. D-Fructose 1,6-bisphosphate <=> Glycerone phosphate + D-Glyceraldehyde 3-phosphate (R01068, EC 4.1.2.13). Catalysed by fructose-bisphosphate aldolase, class I: aldocb (107089381), aldoca (107090040), aldoab (107097190), aldob (107098638).
* Phenylpyruvate => L-Phenylalanine. L-Phenylalanine + 2-Oxoglutarate <=> Phenylpyruvate + L-Glutamate (R00694, EC 2.6.1.1). Catalysed by aspartate aminotransferase, cytoplasmic: 107081991, got1 (107091903); aspartate aminotransferase, mitochondrial: got2b (107105077).
* 3-(4-Hydroxyphenyl)pyruvate => L-Tyrosine. L-Tyrosine + 2-Oxoglutarate <=> 3-(4-Hydroxyphenyl)pyruvate + L-Glutamate (R00734, EC 2.6.1.1). Catalysed by aspartate aminotransferase, cytoplasmic: 107081991, got1; aspartate aminotransferase, mitochondrial: got2b.
* D-Ribose 5-phosphate => 5-Phospho-alpha-D-ribose 1-diphosphate. ATP + D-Ribose 5-phosphate <=> AMP + 5-Phospho-alpha-D-ribose 1-diphosphate (R01049, EC 2.7.6.1). Catalysed by ribose-phosphate pyrophosphokinase: 107081479, prps1b (107089056), prps2 (107095735).
* Pyruvate => Oxaloacetate. ATP + Pyruvate + HCO3- <=> ADP + Orthophosphate + Oxaloacetate (R00344, EC 6.4.1.1). Catalysed by pyruvate carboxylase: pcxb (107084145).
* L-Aspartate <=> Oxaloacetate. L-Aspartate + 2-Oxoglutarate <=> Oxaloacetate + L-Glutamate (R00355, EC 2.6.1.1). Catalysed by aspartate aminotransferase, cytoplasmic: 107081991, got1; aspartate aminotransferase, mitochondrial: got2b.
* L-Aspartate => L-Asparagine. ATP + L-Aspartate + L-Glutamine + H2O <=> AMP + Diphosphate + L-Asparagine + L-Glutamate (R00578, EC 6.3.5.4). Catalysed by asparagine synthase (glutamine-hydrolysing): asns (107103752).
* L-Glutamate => L-Glutamine. ATP + L-Glutamate + Ammonia <=> ADP + Orthophosphate + L-Glutamine (R00253, EC 6.3.1.2). Catalysed by glutamine synthetase: glula (107083392), glulb (107091548), 107103267.
* L-Threonine <=> Glycine. L-Threonine <=> Glycine + Acetaldehyde (R00751, EC 4.1.2.48). Catalysed by threonine aldolase: tha1 (107089199).
* Glycine <=> L-Serine. 5,10-Methylenetetrahydrofolate + Glycine + H2O <=> Tetrahydrofolate + L-Serine (R00945, EC 2.1.2.1). Catalysed by glycine hydroxymethyltransferase: 107086694, shmt2 (107103250), 107104201, 107104202, 107104203.
* L-Serine => Pyruvate. L-Serine <=> Pyruvate + Ammonia (R00220, EC 4.3.1.17, 4.3.1.19). Catalysed by L-serine/L-threonine ammonia-lyase: sds, sdsl.
* 2-Oxoglutarate <=> L-Glutamate. L-Alanine + 2-Oxoglutarate <=> Pyruvate + L-Glutamate (R00258, EC 2.6.1.2). Catalysed by alanine transaminase: gpt (107081709), 107090021, si:ch211-217a12.1 (107092257), 107093319, 107093320.
* (S)-1-Pyrroline-5-carboxylate => L-Proline. L-Proline + NAD+ <=> (S)-1-Pyrroline-5-carboxylate + NADH + H+ (R01248, EC 1.5.1.2). Catalysed by pyrroline-5-carboxylate reductase: pycr1a, pycr1b, 107095657, 107095659.
* L-Phenylalanine => L-Tyrosine. Tetrahydrobiopterin + L-Phenylalanine + Oxygen <=> Dihydrobiopterin + L-Tyrosine + H2O (R01795, EC 1.14.16.1). Catalysed by phenylalanine-4-hydroxylase: pah (107085236).
* L-Leucine <=> 4-Methyl-2-oxopentanoate. L-Leucine + 2-Oxoglutarate <=> 4-Methyl-2-oxopentanoate + L-Glutamate (R01090, EC 2.6.1.42). Catalysed by branched-chain amino acid aminotransferase: bcat2, bcat1.

[Modules complete in this genome]
* Serine biosynthesis, glycerate-3P => serine (M00020)
* Urea cycle (M00029)
* Cysteine biosynthesis, homocysteine + serine => cysteine (M00338)
* Citrate cycle, first carbon oxidation, oxaloacetate => 2-oxoglutarate (M00010)
* Glycolysis, core module involving three-carbon compounds (M00002)
* PRPP biosynthesis, ribose-5P => PRPP (M00005)
* Pentose phosphate pathway, non-oxidative phase, fructose-6P => ribose-5P (M00007)
* Proline biosynthesis, glutamate => proline (M00015)
* Arginine biosynthesis, ornithine => arginine (M00844)
